Glycine, serine and threonine metabolism in an organism or community that the file does not name
Subsystem of bin22.mdl (vicru93/Community-scale-metabolic-modelling-in-AD), a genome-scale metabolic model of an organism or community that the file does not name. It holds 18 reactions and 46 genes.
The model file names no subsystems; reactions are grouped by the subsystem or pathway that their identifiers have in BiGG, VMH, KEGG or MetaCyc, so a group may be only a fragment of its pathway.

- NAD + L-Homoserine ⇌ NADH + H+ + L-Aspartate4-semialdehyde in the cytosol. L-Homoserine:NAD+ oxidoreductase (EC 1.1.1.3), encoded by bin22.fa_assembly.RAST.CDS.1264_mRNA and bin22.fa_assembly.RAST.CDS.1264 and bin22.fa_assembly.RAST.CDS.1169 and bin22.fa_assembly.RAST.CDS.1169_mRNA. Rhea 15760; KEGG R01773; MetaNetX MNXR100735.
- NADP + L-Homoserine ⇌ NADPH + H+ + L-Aspartate4-semialdehyde in the cytosol. L-Homoserine:NADP+ oxidoreductase (EC 1.1.1.3), encoded by bin22.fa_assembly.RAST.CDS.1264_mRNA and bin22.fa_assembly.RAST.CDS.1264 and bin22.fa_assembly.RAST.CDS.1169 and bin22.fa_assembly.RAST.CDS.1169_mRNA. Rhea 15764, 15763; KEGG R01775; MetaNetX MNXR100734.
- ATP + L-Homoserine → ADP + H+ + O-Phospho-L-homoserine in the cytosol. ATP:L-homoserine O-phosphotransferase (EC 2.7.1.39), encoded by bin22.fa_assembly.RAST.CDS.193_mRNA and bin22.fa_assembly.RAST.CDS.193. Rhea 13988; KEGG R01771; MetaNetX MNXR100737.
- H2O + O-Phospho-L-homoserine → Phosphate + L-Threonine in the cytosol. O-phospho-L-homoserine phosphate-lyase (adding water;L-threonine-forming) (EC 4.2.99.2, 4.2.3.1), encoded by bin22.fa_assembly.RAST.CDS.194_mRNA and bin22.fa_assembly.RAST.CDS.194. Rhea 10841, 10843; KEGG R01466; MetaNetX MNXR104846.
- L-Threonine → NH3 + 2-Oxobutyrate in the cytosol. L-threonine ammonia-lyase (2-oxobutanoate-forming) (EC 4.3.1.19), encoded by (bin22.fa_assembly.RAST.CDS.1539 and bin22.fa_assembly.RAST.CDS.1135) or (bin22.fa_assembly.RAST.CDS.1171_mRNA and bin22.fa_assembly.RAST.CDS.1171). Rhea 22109, 22111; KEGG R00996; MetaNetX MNXR104714.
- NAD + L-Threonine ⇌ NADH + H+ + L-2-Amino-acetoacetate in the cytosol. L-Threonine:NAD+ oxidoreductase (EC 1.1.1.103), encoded by bin22.fa_assembly.RAST.CDS.719 and bin22.fa_assembly.RAST.CDS.1910. Rhea 13162, 13164; KEGG R01465; MetaNetX MNXR103402.
- L-Threonine ⇌ Glycine + Acetaldehyde in the cytosol. L-threonine acetaldehyde-lyase (glycine-forming) (EC 4.1.2.5), encoded by bin22.fa_assembly.RAST.CDS.629 and bin22.fa_assembly.RAST.CDS.629_mRNA. Rhea 19626, 19628; KEGG R00751; MetaNetX MNXR104833.
- H2O + Glycine + 5-10-Methylenetetrahydrofolate ⇌ L-Serine + Tetrahydrofolate in the cytosol. 5,10-Methylenetetrahydrofolate:glycine hydroxymethyltransferase (EC 2.1.2.1), encoded by bin22.fa_assembly.RAST.CDS.57_mRNA and bin22.fa_assembly.RAST.CDS.57. Rhea 15484; KEGG R00945; MetaNetX MNXR141852, MNXR139018.
- L-Serine → NH3 + Pyruvate in the cytosol. L-serine ammonia-lyase (EC 4.3.1.19, 4.3.1.17), encoded by (bin22.fa_assembly.RAST.CDS.1539 and bin22.fa_assembly.RAST.CDS.1135) or (bin22.fa_assembly.RAST.CDS.1171_mRNA and bin22.fa_assembly.RAST.CDS.1171) or (bin22.fa_assembly.RAST.CDS.437_mRNA and bin22.fa_assembly.RAST.CDS.436_mRNA and bin22.fa_assembly.RAST.CDS.436 and bin22.fa_assembly.RAST.CDS.2149 and bin22.fa_assembly.RAST.CDS.1216 and bin22.fa_assembly.RAST.CDS.437). Rhea 19172, 19170; KEGG R00220; MetaNetX MNXR104339.
- Glyoxalate + L-Serine ⇌ Glycine + Hydroxypyruvate in the cytosol. L-Serine:glyoxylate aminotransferase (EC 2.6.1.45), encoded by bin22.fa_assembly.RAST.CDS.888_mRNA and bin22.fa_assembly.RAST.CDS.1224_mRNA and bin22.fa_assembly.RAST.CDS.354_mRNA and bin22.fa_assembly.RAST.CDS.1224 and bin22.fa_assembly.RAST.CDS.411_mRNA and bin22.fa_assembly.RAST.CDS.888 and bin22.fa_assembly.RAST.CDS.354 and bin22.fa_assembly.RAST.CDS.411. Rhea 19128; KEGG R00588; MetaNetX MNXR104361.
- Glycine + H+ + Lipoylprotein → CO2 + S-Aminomethyldihydrolipoylprotein in the cytosol. glycine:lipoylprotein oxidoreductase (decarboxylating and acceptor-aminomethylating) (EC 1.4.4.2), encoded by (bin22.fa_assembly.RAST.CDS.1574 and bin22.fa_assembly.RAST.CDS.1574_mRNA) or (bin22.fa_assembly.RAST.CDS.1575_mRNA and bin22.fa_assembly.RAST.CDS.1575). KEGG R03425; MetaNetX MNXR100067.
- Tetrahydrofolate + S-Aminomethyldihydrolipoylprotein → NH3 + 5-10-Methylenetetrahydrofolate + Dihydrolipolprotein in the cytosol. S-aminomethyldihydrolipoylprotein:(6S)-tetrahydrofolate aminomethyltransferase (ammonia-forming) (EC 2.1.2.10), encoded by bin22.fa_assembly.RAST.CDS.1284_mRNA and bin22.fa_assembly.RAST.CDS.1284. Rhea 16948; KEGG R04125; MetaNetX MNXR139249, MNXR142211.
- L-Allothreonine ⇌ Glycine + Acetaldehyde in the cytosol. L-Allothreonine acetaldehyde-lyase (EC 4.1.2.48, 4.1.2.49, 4.1.2.5), encoded by bin22.fa_assembly.RAST.CDS.629 and bin22.fa_assembly.RAST.CDS.629_mRNA. Rhea 26210, 26212; KEGG R06171; MetaNetX MNXR104834.
- Glycine + H+ + Succinyl-CoA → CoA + CO2 + 5-Aminolevulinate in the cytosol. Succinyl-CoA:glycine C-succinyl-transferase(decarboxylating) (EC 2.3.1.37), no gene assigned. Rhea 12924, 12922; KEGG R00830; MetaNetX MNXR95695.
- NAD + 3-Phosphoglycerate ⇌ NADH + H+ + 3-Phosphonooxypyruvate in the cytosol. 3-Phospho-D-glycerate:NAD+ 2-oxidoreductase (EC 1.1.1.95), encoded by bin22.fa_assembly.RAST.CDS.769_mRNA and bin22.fa_assembly.RAST.CDS.769 and bin22.fa_assembly.RAST.CDS.999 and bin22.fa_assembly.RAST.CDS.999_mRNA. Rhea 12644; KEGG R01513; MetaNetX MNXR132639, MNXR102527.
- NAD + Choline ⇌ NADH + H+ + Betaine aldehyde in the cytosol. choline dehydrogenase (EC 1.1.1.1), encoded by bin22.fa_assembly.RAST.CDS.188_mRNA and bin22.fa_assembly.RAST.CDS.229_mRNA and bin22.fa_assembly.RAST.CDS.229 and bin22.fa_assembly.RAST.CDS.188. Rhea 33054, 33052; KEGG R08557; MetaNetX MNXR96697.
- ATP + L-Aspartate → 4-Phospho-L-aspartate + ADP in the cytosol. ATP:L-aspartate 4-phosphotransferase (EC 2.7.2.4), no gene assigned. Rhea 23779; KEGG R00480; MetaNetX MNXR96085.
- NADPH + H+ + 4-Phospho-L-aspartate → NADP + Phosphate + L-Aspartate4-semialdehyde in the cytosol. L-Aspartate-4-semialdehyde:NADP+ oxidoreductase (phosphorylating) (EC 1.2.1.11), no gene assigned. Rhea 24287; KEGG R02291; MetaNetX MNXR96039.